Organism: Yersinia pseudotuberculosis YPIII
Category: Metabolite Pathway / Metabolic
Propagated by homology from SMP0000997

## Description
The biosynthesis of ubiquinol starts the interaction of 4-hydroxybenzoic acid interacting with an octaprenyl diphosphate. The former compound comes from the chorismate interacting with a chorismate lyase resulting in the release of a pyruvic acid and a 4-hydroxybenzoic acid. On the other hand, the latter compound, octaprenyl diphosphate is the result of a farnesyl pyrophosphate interacting with an isopentenyl pyrophosphate through an octaprenyl diphosphate synthase resulting in the release of a pyrophosphate and an octaprenyl diphosphate. The 4-hydroxybenzoic acid interacts with octaprenyl diphosphate through a 4-hydroxybenzoate octaprenyltransferase resulting in the release of a pyrophosphate and a 3-octaprenyl-4-hydroxybenzoate. The latter compound then interacts with a hydrogen ion through a 3-octaprenyl-4-hydroxybenzoate carboxy-lyase resulting in the release of a carbon dioxide and a 2-octaprenylphenol. The latter compound interacts with an oxygen molecule and a hydrogen ion through a NADPH driven 2-octaprenylphenol hydroxylase resulting in a NADP, a water molecule and a 2-octaprenyl-6-hydroxyphenol. The 2-octaprenyl-6-hydroxyphenol interacts with an S-adenosylmethionine through a bifunctional 3-demethylubiquinone-8 3-O-methyltransferase and 2-octaprenyl-6-hydroxyphenol methylase resulting in the release of a hydrogen ion, an s-adenosylhomocysteine and a 2-methoxy-6-(all-trans-octaprenyl)phenol. The latter compound then interacts with an oxygen molecule and a hydrogen ion through a NADPH driven 2-octaprenyl-6-methoxyphenol hydroxylase resulting in a NADP, a water molecule and a 2-methoxy-6-all trans-octaprenyl-2-methoxy-1,4-benzoquinol. The latter compound interacts with a S-adenosylmethionine through a bifunctional 2-octaprenyl-6-methoxy-1,4-benzoquinone methylase and S-adenosylmethionine:2-DMK methyltransferase resulting in a s-adenosylhomocysteine, a hydrogen ion and a 6-methoxy-3-methyl-2-all-trans-octaprenyl-1,4-benzoquinol. The 6-methoxy-3-methyl-2-all-trans-octaprenyl-1,4-benzoquinol. interacts with a reduced acceptor, an oxygen molecule through a 2-octaprenyl-3-methyl-6-methoxy-1,4-benzoquinone hydroxylase resulting in the release of a water molecule, an oxidized electron acceptor and a 3-demethylubiquinol-8. The latter compound then interacts with a S-adenosylmethionine through a bifunctional 3-demethylubiquinone-8 3-O-methyltransferase and 2-octaprenyl-6-hydroxyphenol methylase resulting in a hydrogen ion, a S-adenosylhomocysteine and a ubiquinol 8.

Pathway: Secondary Metabolites: Ubiquinol Biosynthesis (SMP0454386)